TRUNC_070 (petemeng/metagenomics-best-practices): L-valine degradation II
Organism: an organism or community that the file does not name
24 reactions and 2 genes.

1. Ethanol:NAD+ oxidoreductase (rxn00543_c0), EC 1.1.1.1
   NAD + Ethanol <-> H+ + NADH + Acetaldehyde  (cytosol)
   Genes: TRUNC_070__k141_11329_27 or TRUNC_070__k141_2431_24

2. Glycerol:NAD+ oxidoreductase (rxn00763_c0), EC 1.1.1.1
   NAD + Glycerol <-> H+ + NADH + D-Glyceraldehyde  (cytosol)
   Genes: TRUNC_070__k141_11329_27 or TRUNC_070__k141_2431_24

3. L-Leucine:2-oxoglutarate aminotransferase (rxn00806_c0), EC 2.6.1.42
   2-Oxoglutarate + L-Leucine <-> L-Glutamate + 4MOP  (cytosol)

4. L-Valine:2-oxoglutarate aminotransferase (rxn00903_c0), EC 2.6.1.42
   2-Oxoglutarate + L-Valine <-> L-Glutamate + 3-Methyl-2-oxobutanoate  (cytosol)

5. L-Isoleucine:2-oxoglutarate aminotransferase (rxn01575_c0), EC 2.6.1.42
   2-Oxoglutarate + L-Isoleucine <-> L-Glutamate + 3MOP  (cytosol)

6. (3S)-3-Methyl-2-oxopentanoate carboxy-lyase (rxn02748_c0), EC 4.1.1.72
   H+ + 3MOP -> CO2 + 2-Methylbutanal  (cytosol)

7. Retinol:NAD+ oxidoreductase (rxn01530_c0), EC 1.1.1.1
   NAD + Retinol <-> H+ + NADH + Retinal  (cytosol)
   Genes: TRUNC_070__k141_11329_27 or TRUNC_070__k141_2431_24

8. (R)-Mevalonate:NAD+ oxidoreductase (rxn01608_c0), EC 1.1.1.1
   NADH + Mevaldate -> NAD + Mevalonic acid  (cytosol)
   Genes: TRUNC_070__k141_11329_27 or TRUNC_070__k141_2431_24

9. Propane-1,3-diol:NAD+ 1-oxidoreductase (rxn01710_c0), EC 1.1.1.1
   H+ + NADH + Propanal <-> NAD + Optal  (cytosol)
   Genes: TRUNC_070__k141_11329_27 or TRUNC_070__k141_2431_24

10. Phenylethylalcohol:NAD+ oxidoreductase (rxn01902_c0), EC 1.1.1.1
   NAD + 2-phenylethanol <-> H+ + NADH + alpha-Tolualdehyde  (cytosol)
   Genes: TRUNC_070__k141_11329_27 or TRUNC_070__k141_2431_24

11. 4-Hydroxyphenylethanol:NAD+ oxidoreductase (rxn02996_c0), EC 1.1.1.1
   NAD + Tyrosol <-> H+ + NADH + 4-Hydroxyphenylacetaldehyde  (cytosol)
   Genes: TRUNC_070__k141_11329_27 or TRUNC_070__k141_2431_24

12. rxn03282 (rxn03282_c0), EC 1.1.1.1
   NAD + 5beta-Cholestane-3alpha,7alpha,26-triol <-> H+ + NADH + 3alpha,7alpha-Dihydroxy-5beta-cholestan-26-al  (cytosol)
   Genes: TRUNC_070__k141_11329_27 or TRUNC_070__k141_2431_24

13. 3,4-Dihydroxyphenylethyleneglycol:NAD+ oxidoreductase (rxn03333_c0), EC 1.1.1.1
   NAD + 3,4-Dihydroxyphenylethyleneglycol <-> H+ + NADH + 3,4-Dihydroxymandelaldehyde  (cytosol)
   Genes: TRUNC_070__k141_11329_27 or TRUNC_070__k141_2431_24

14. 3-Methylbutanol:NAD(P) oxidoreductase (rxn03955_c0), EC 1.1.1.1
   NAD + Isoamyl alcohol <-> H+ + NADH + 3-Methylbutanal  (cytosol)
   Genes: TRUNC_070__k141_11329_27 or TRUNC_070__k141_2431_24

15. 1-hydroxymethylnaphthalene:NAD+ oxidoreductase (rxn04726_c0), EC 1.1.1.1
   NAD + 1-Naphthalenemethanol <-> H+ + NADH + 1-Naphthaldehyde  (cytosol)
   Genes: TRUNC_070__k141_11329_27 or TRUNC_070__k141_2431_24

16. (2-naphthyl)methanol:NAD+ oxidoreductase (rxn04736_c0), EC 1.1.1.1
   NAD + (2-Naphthyl)methanol <-> H+ + NADH + 2-Naphthaldehyde  (cytosol)
   Genes: TRUNC_070__k141_11329_27 or TRUNC_070__k141_2431_24

17. Trichloroethanol:NAD+ oxidoreductase (rxn04908_c0), EC 1.1.1.1
   H+ + NADH + Chloral hydrate -> H2O + NAD + Trichloroethanol  (cytosol)
   Genes: TRUNC_070__k141_11329_27 or TRUNC_070__k141_2431_24

18. alcophosphamide:NAD+ oxidoreductase (rxn11809_c0), EC 1.1.1.1
   H+ + NADH + Aldophosphamide <-> NAD + Alcophosphamide  (cytosol)
   Genes: TRUNC_070__k141_11329_27 or TRUNC_070__k141_2431_24

19. 2-phenyl-1,3-propanediol monocarbamate:NAD+ oxidoreductase (rxn11834_c0), EC 1.1.1.1
   NAD + 2-Phenyl-1,3-propanediol monocarbamate <-> H+ + NADH + 3-Carbamoyl-2-phenylpropionaldehyde  (cytosol)
   Genes: TRUNC_070__k141_11329_27 or TRUNC_070__k141_2431_24

20. 4-hydroxy-5-phenyltetrahydro-1,3-oxazin-2-one:NAD+ oxidoreductase (rxn11838_c0), EC 1.1.1.1
   NAD + 4-Hydroxy-5-phenyltetrahydro-1,3-oxazin-2-one <-> H+ + NADH + 5-Phenyl-1,3-oxazinane-2,4-dione  (cytosol)
   Genes: TRUNC_070__k141_11329_27 or TRUNC_070__k141_2431_24

21. 3-Methyl-2-oxobutanoate decarboxylase (rxn13203_c0), EC 4.1.1.72
   CO2 + 2-methylpropanal -> H+ + 3-Methyl-2-oxobutanoate  (cytosol)

22. aldehyde dehydrogenase (isobutyl alcohol, NAD) (rxn13224_c0), EC 1.1.1.1
   H+ + NADH + 2-methylpropanal -> NAD + Isobutyl alcohol  (cytosol)
   Genes: TRUNC_070__k141_11329_27 or TRUNC_070__k141_2431_24

23. trans-3-Chloro-2-propene-1-ol:NAD+ oxidoreductase (rxn14054_c0), EC 1.1.1.1
   NAD + trans-3-Chloro-2-propene-1-ol <-> H+ + NADH + 3-Chloroallyl aldehyde  (cytosol)
   Genes: TRUNC_070__k141_11329_27 or TRUNC_070__k141_2431_24

24. cis-3-Chloro-2-propene-1-ol:NAD+ oxidoreductase (rxn14089_c0), EC 1.1.1.1
   NAD + cis-3-Chloro-2-propene-1-ol <-> H+ + NADH + cis-3-Chloroallyl aldehyde  (cytosol)
   Genes: TRUNC_070__k141_11329_27 or TRUNC_070__k141_2431_24